One subsystem of SGB_021 (petemeng/metagenomics-best-practices), a genome-scale metabolic model of an organism or community that the file does not name: 14 reactions and 10 genes.

- NAD + L-Malate <-> H+ + NADH + Oxaloacetate in the cytosol. (S)-malate:NAD+ oxidoreductase (EC 1.1.1.37), encoded by SGB_021__k141_53921_3. KEGG R00342; MetaNetX MNXR101439.
- NAD + L-Lactate <-> H+ + Pyruvate + NADH in the cytosol. (S)-Lactate:NAD+ oxidoreductase (EC 1.1.1.27), encoded by SGB_021__k141_22354_2 or SGB_021__k141_24270_4 or SGB_021__k141_39540_17. KEGG R00703; MetaNetX MNXR101040.
- Pyruvate + ATP + H2CO3 -> Phosphate + H+ + ADP + Oxaloacetate in the cytosol. Pyruvate:carbon-dioxide ligase (ADP-forming) (EC 6.4.1.1), encoded by SGB_021__k141_20108_39. KEGG R00344; MetaNetX MNXR102391.
- L-Malate <-> H2O + Fumarate in the cytosol. (S)-malate hydro-lyase (fumarate-forming) (EC 4.2.1.2), encoded by SGB_021__k141_57698_2. KEGG R01082; MetaNetX MNXR99705.
- Fumarate + Menaquinol 8 -> Succinate + Menaquinone 8 in the cytosol. fumarate reductase (EC 1.3.5.1), encoded by SGB_021__k141_20108_21 or SGB_021__k141_33368_2.
- Succinate + Ubiquinone-8 -> Fumarate + Ubiquinol-8 in the cytosol. fumarate reductase complex (i.e. FRD, involved in anaerobic respiration, repressed in aerobic respiration) (EC 1.3.5.1), encoded by SGB_021__k141_20108_21 or SGB_021__k141_33368_2.
- Fumarate + 2-Demethylmenaquinol 8 -> Succinate + 2-Demethylmenaquinone 8 in the cytosol. fumarate reductase (EC 1.3.5.1), encoded by SGB_021__k141_20108_21 or SGB_021__k141_33368_2.
- Succinate + Ubiquinone-6 -> Fumarate + Ubiquinol-6 in the cytosol. Succinic dehydrogenase (EC 1.3.5.1), encoded by SGB_021__k141_20108_21 or SGB_021__k141_33368_2.
- Fumarate + Menaquinol6 -> Succinate + Menaquinone6 in the cytosol. fumarate reductase (EC 1.3.5.1), encoded by SGB_021__k141_20108_21 or SGB_021__k141_33368_2.
- Fumarate [cytosol] + mql7 [extracellular space] <-> Succinate [cytosol] + Menaquinone 7 [extracellular space]. succinate dehydrogenase (menaquinol 7:0 proton) (EC 1.3.5.1), encoded by SGB_021__k141_20108_21 or SGB_021__k141_33368_2.
- Fumarate [cytosol] + methymenaquinol 7 [extracellular space] -> Succinate [cytosol] + methylmenaquinone 7 [extracellular space]. succinate dehydrogenase (methylmenaquinol 7: 0proton) (EC 1.3.5.1), encoded by SGB_021__k141_20108_21 or SGB_021__k141_33368_2.
- NAD + 3-Mercaptolactate <-> H+ + NADH + Mercaptopyruvate in the cytosol. 3-Mercaptolactate:NAD+ oxidoreductase (EC 1.1.1.27), encoded by SGB_021__k141_22354_2 or SGB_021__k141_24270_4 or SGB_021__k141_39540_17. KEGG R03104; MetaNetX MNXR107949.
- NAD + 3-(3,5-Diiodo-4-hydroxyphenyl)lactate <-> H+ + NADH + 3,5-Diiodo-4-hydroxyphenylpyruvate in the cytosol. 3-(3,5-Diiodo-4-hydroxyphenyl)lactate:NAD+ oxidoreductase (EC 1.1.1.37), encoded by SGB_021__k141_53921_3. KEGG R03431; MetaNetX MNXR108165.
- H+ + L-methylmalonyl-CoA -> CO2 + Propionyl-CoA in the cytosol. methylmalonyl-CoA carboxy-lyase (EC 4.1.1.9), encoded by SGB_021__k141_23862_4 or SGB_021__k141_41678_6.

Genes: SGB_021__k141_53921_3, SGB_021__k141_20108_39, SGB_021__k141_22354_2, SGB_021__k141_24270_4, SGB_021__k141_39540_17, SGB_021__k141_57698_2, SGB_021__k141_20108_21, SGB_021__k141_33368_2, SGB_021__k141_23862_4, SGB_021__k141_41678_6

Subsystem: PWY-8086-GS